SGB_021 (petemeng/metagenomics-best-practices): starch biosynthesis
Organism: an organism or community that the file does not name
15 reactions and 9 genes.

- ATP + Glucose-1-phosphate ⇌ PPi + ADPglucose in the cytosol. ATP:alpha-D-glucose-1-phosphate adenylyltransferase (EC 2.7.7.27), encoded by SGB_021__k141_31727_14 or SGB_021__k141_935_4.
- ADPglucose + glycogen(n-1) → ADP + Glycogen in the cytosol. glycogen synthase (ADPGlc) (EC 2.4.1.21), encoded by SGB_021__k141_16705_4.
- Amylose ⇌ Glycogen in the cytosol. 1,4-alpha-glucan branching enzyme (EC 2.4.1.18), encoded by SGB_021__k141_22919_13 or SGB_021__k141_33695_1.
- Glucose-1-phosphate ⇌ D-glucose-6-phosphate in the cytosol. alpha-D-Glucose 1-phosphate 1,6-phosphomutase (EC 5.4.2.2), encoded by SGB_021__k141_21023_1.
- D-glucose-6-phosphate ⇌ D-fructose-6-phosphate in the cytosol. D-glucose-6-phosphate aldose-ketose-isomerase (EC 5.3.1.9), encoded by SGB_021__k141_41855_12.
- beta-D-Glucose 6-phosphate ⇌ D-fructose-6-phosphate in the cytosol. beta-D-Glucose 6-phosphate ketol-isomerase (EC 5.3.1.9), encoded by SGB_021__k141_41855_12.
- D-glucose-6-phosphate ⇌ beta-D-Glucose 6-phosphate in the cytosol. alpha-D-Glucose 6-phosphate ketol-isomerase (EC 5.3.1.9), encoded by SGB_021__k141_41855_12.
- Glucose-1-phosphate ⇌ beta-D-Glucose 6-phosphate in the cytosol. alpha-D-glucose 1,6-phosphomutase (EC 5.4.2.2), encoded by SGB_021__k141_21023_1.
- Ribose 1-phosphate ⇌ ribose-5-phosphate in the cytosol. D-Ribose 1,5-phosphomutase (EC 5.4.2.2), encoded by SGB_021__k141_21023_1.
- alpha-D-Hexose 1-phosphate ⇌ alpha-D-Hexose 6-phosphate in the cytosol. alpha-D-Hexose 1-phosphate 1,6-phosphomutase (EC 5.4.2.2), encoded by SGB_021__k141_21023_1.
- branching glycogen → Glycogen in the cytosol. 1,4-alpha-glucan branching enzyme (glycogen -> bglycogen) (EC 2.4.1.18), encoded by SGB_021__k141_22919_13 or SGB_021__k141_33695_1.
- Ribose 1-phosphate ⇌ alpha-D-Ribose 5-phosphate in the cytosol. D-Ribose 1,5-phosphomutase (EC 5.4.2.2), encoded by SGB_021__k141_21023_1.
- 6-O-phosphonato-alpha-D-glucopyranose ⇌ 6-O-phosphonato-beta-D-fructofuranose in the cytosol. alpha-D-Glucose 6-phosphate ketol-isomerase (EC 5.3.1.9), encoded by SGB_021__k141_41855_12.
- H2O + 4 ATP + 4 Glucose-1-phosphate → 4 PPi + 4 ADP + glycogen(n-1) in the cytosol. rxn90051_c0 (EC 2.4.1.21), encoded by SGB_021__k141_16705_4.
- H2O + Glycogen → Maltose + Amylotriose in the extracellular space. debranching enzyme, glycogen α-1,6-glucanohydrolase (EC 3.2.1.68), encoded by SGB_021__k141_20996_5 or SGB_021__k141_56247_13.